Glyoxylate Metabolism in Halomonas campaniensis LS21
Subsystem of EMBL GEMs Halomonas campaniensis LS21, a genome-scale metabolic model of Halomonas campaniensis LS21. It holds 4 reactions and 3 genes.
The model file names no subsystems; reactions are grouped by the subsystem or pathway that their identifiers have in BiGG, VMH, KEGG or MetaCyc, so a group may be only a fragment of its pathway.

- 2 Glyoxylate + H+ -> 2-Hydroxy-3-oxopropanoate + CO2 in the cytosol. Glyoxalate carboligase (EC 4.1.1.47), encoded by WP_038483187.1.
- ATP + (R)-Glycerate -> 3-Phospho-D-glycerate + ADP + H+ in the cytosol. Glycerate kinase (EC 2.7.1.31), encoded by WP_038478229.1.
- Glyoxylate + H+ + NADH -> Glycolate + NAD+ in the cytosol. Glycolate dehydrogenase (NAD) (EC 1.1.1.79), encoded by WP_038477774.1.
- Glyoxylate + H+ + NADPH -> Glycolate + NADP+ in the cytosol. Glycolate dehydrogenase (NADP) (EC 1.1.1.79), encoded by WP_038477774.1.